One subsystem of BI_AH_community (m-3-lab/giFBA), a genome-scale metabolic model of Bifidobacterium longum subsp. infantis ATCC 15697 = JCM 1222 = DSM 20088: 5 reactions and 15 genes.
The model file names no subsystems; reactions are grouped by the subsystem or pathway that their identifiers have in BiGG, VMH, KEGG or MetaCyc, so a group may be only a fragment of its pathway.

1. acetaldehyde dehydrogenase (acetylating), EC 1.2.1.10
   Acetaldehyde + Coenzyme A + Nicotinamide adenine dinucleotide <=> Acetyl-CoA + proton + Nicotinamide adenine dinucleotide - reduced  (c__BI)
   Genes: 391904.5.peg.2249

2. Phenylalanine Transaminase, EC 2.6.1.1, 2.6.1.42, 2.6.1.5, 2.6.1.57, 2.6.1.58, 2.6.1.9
   2-Oxoglutarate + L-phenylalanine <=> keto-phenylpyruvate + L-glutamate  (c__BI)
   Genes: 391904.8.1497_21_16.peg or 391904.8.1497_21_16.peg or 391904.8.2016_21.peg or 391904.8.2372_21.peg or 391904.8.499_21.peg or 391904.8.608_21.peg or 391904.8.847_20.peg

3. L-Phenylalanine Carboxy-Lyase, EC 4.1.1.28, 4.1.1.53
   proton + L-phenylalanine => Carbon dioxide + 2-phenylethanamine  (c__BI)

4. 3-hydroxyadipyl-CoA dehydrogenase (NADH), EC 1.1.1.35
   (3S)-3-Hydroxyadipyl-CoA + Nicotinamide adenine dinucleotide => 3-Oxoadipyl-CoA + proton + Nicotinamide adenine dinucleotide - reduced  (c__AH)
   Genes: 411469.3.peg.62

5. Phenylalanine Transaminase, EC 2.6.1.1, 2.6.1.42, 2.6.1.5, 2.6.1.57, 2.6.1.58, 2.6.1.9
   2-Oxoglutarate + L-phenylalanine <=> L-glutamate + keto-phenylpyruvate  (c__AH)
   Genes: 411469.3.1031_16_21.peg or 411469.3.1031_16_21.peg or 411469.3.1652_21.peg or 411469.3.1653_21.peg or 411469.3.1806_20.peg or 411469.3.1971_21.peg or 411469.3.742_16_21.peg or 411469.3.742_16_21.peg or 411469.3.997_21.peg

Genes: 391904.5.peg.2249, 391904.8.1497_21_16.peg, 391904.8.2016_21.peg, 391904.8.2372_21.peg, 391904.8.499_21.peg, 391904.8.608_21.peg, 391904.8.847_20.peg, 411469.3.peg.62, 411469.3.1031_16_21.peg, 411469.3.1652_21.peg, 411469.3.1653_21.peg, 411469.3.1806_20.peg, 411469.3.1971_21.peg, 411469.3.742_16_21.peg, 411469.3.997_21.peg

Subsystem: Phenylalanine metabolism